AGORA2 Acinetobacter baumannii AB 909 05: Beta-alanine metabolism
Organism: Acinetobacter baumannii AB 909 05
5 reactions and 9 genes.

- 4-Aminobutanal + H2O + NAD+ -> 4-Aminobutanoate + 2 H+ + NADH in the cytosol. Aminobutyraldehyde Dehydrogenase (EC 1.2.1.-, 1.2.1.19, 1.2.1.3), encoded by (B767_RS0107655 or B767_RS0118110 or B767_RS0102430 or B767_RS0105360 or B767_RS0118835 or B767_RS0105120) or B767_RS0105980. Rhea 19108; KEGG R02549; MetaNetX MNXR95191.
- 4-Aminobutanal + H2O + NADP+ <-> 4-Aminobutanoate + 2 H+ + NADPH in the cytosol. 4-Aminobutyraldehyde:nad[c]+ oxidoreductase (EC 1.2.1.3), encoded by B767_RS0118835 or B767_RS0102430 or B767_RS0105360 or B767_RS0118110 or B767_RS0107655 or B767_RS0105120. MetaNetX MNXR14923.
- L-aspartate + H+ -> beta-alanine + CO2 in the cytosol. Aspartate 1-Decarboxylase (EC 4.1.1.11, 4.1.1.15), encoded by 1221271.3.1825.peg. Rhea 19500; KEGG R00489; MetaNetX MNXR96077.
- beta-alanine + Pyruvate <-> L-alanine + 3-oxopropanoate in the cytosol. B-alanine-pyruvate aminotransferase (EC 2.6.1.18), encoded by B767_RS0104015. MetaNetX MNXR738.
- beta-Aminopropion aldehyde + H2O + NAD+ -> beta-alanine + 2 H+ + NADH in the cytosol. Beta-Aminopropion Aldehyde:NAD+ Oxidoreductase, encoded by B767_RS0118110 or B767_RS0107655 or B767_RS0105360 or B767_RS0102430 or B767_RS0118835 or B767_RS0105120. MetaNetX MNXR95891.